Clostridium difficile 630 (csbl/Jenior_CdifficileGENRE_2021): Fatty acid elongation
Organism: Clostridioides difficile 630
6 reactions and 1 gene.
The model file names no subsystems; reactions are grouped by the subsystem or pathway that their identifiers have in BiGG, VMH, KEGG or MetaCyc, so a group may be only a fragment of its pathway.

1. Hexanoyl-CoA:acetyl-CoA C-acyltransferase, EC 2.3.1.16
   Acetyl-CoA + Hexanoyl-CoA ⇌ CoA + 3-Oxooctanoyl-CoA  (cytosol)
   Genes: 272563_._8_._peg_._3115

2. Octanoyl-CoA:acetyl-CoA C-acyltransferase, EC 2.3.1.16
   Acetyl-CoA + Octanoyl-CoA ⇌ CoA + 3-Oxodecanoyl-CoA  (cytosol)
   Genes: 272563_._8_._peg_._3115

3. myristoyl-CoA:acetylCoA C-myristoyltransferase, EC 2.3.1.155, 2.3.1.16
   Acetyl-CoA + Myristoyl-CoA ⇌ CoA + 3-Oxopalmitoyl-CoA  (cytosol)
   Genes: 272563_._8_._peg_._3115

4. Decanoyl-CoA:acetyl-CoA C-acyltransferase, EC 2.3.1.16
   Acetyl-CoA + Decanoyl-CoA ⇌ CoA + 3-Oxododecanoyl-CoA  (cytosol)
   Genes: 272563_._8_._peg_._3115

5. butanoyl-CoA:acetyl-CoA C-butanoyltransferase, EC 2.3.1.16, 2.3.1.9
   Acetyl-CoA + Butyryl-CoA ⇌ CoA + 3-Oxohexanoyl-CoA  (cytosol)

6. Lauroyl-CoA:acetyl-CoA C-acyltransferase, EC 2.3.1.16
   Acetyl-CoA + Lauroyl-CoA ⇌ CoA + 3-Oxotetradecanoyl-CoA  (cytosol)
   Genes: 272563_._8_._peg_._3115